AGORA2 Salmonella enterica subsp enterica serovar Enteritidis str 607307 6: Inositol phosphate metabolism
Organism: Salmonella enterica subsp enterica serovar Enteritidis str 607307 6
3 reactions and 1 gene.

1. Myo-Inositol 1-Phosphatase, EC 3.1.3.25
   H2O + 1D-myo-inositol 1-phosphate(2-) => myo-inositol + phosphate  (cytosol)
   Genes: SEEE3076_RS30115

2. Myo-Inositol 3-Phosphatase, EC 3.1.3.25
   H2O + 1D-myo-inositol 3-phosphate(2-) => myo-inositol + phosphate  (cytosol)
   Genes: SEEE3076_RS30115

3. Myo-Inositol 4-Phosphatase, EC 3.1.3.25
   H2O + 1D-myo-inositol 4-phosphate(2-) => myo-inositol + phosphate  (cytosol)
   Genes: SEEE3076_RS30115